One subsystem of Cryptococcus_gattii_nt_10_gca_000935105.Cryp_gatt_NT-10_V1-O--161.4899768061569 (zoey-rw/soil_microbe_GEMs), a genome-scale metabolic model of Cryptococcus gattii: 22 reactions and 6 genes.
The model file names no subsystems; reactions are grouped by the subsystem or pathway that their identifiers have in BiGG, VMH, KEGG or MetaCyc, so a group may be only a fragment of its pathway.

reaction | equation | compartment | EC | gene rule | PMID
3-ketoacyl-CoA thiolase (2.3.1.16) | coenzyme A(4-) + 3-oxoadipyl-CoA(5-) → acetyl-CoA(4-) + succinyl-CoA | mitochondrion | 2.3.1.16 | KJE02820 or KJE02781 | -
enoyl-CoA hydratase (4.2.1.17|4.2.1.74) | (2E,4E)-undecadienoyl-CoA + H2O + 2 H+ → (R)-3-hydroxy-(4E)-undecenoyl-CoA | peroxisome | 4.2.1.17, 4.2.1.74, 1.1.1.35, 2.3.1.16 | KJE03875 or KJE00796 or KJE04053 or KJD99577 | -
3-hydroxyacyl-CoA dehydrogenase (1.1.1.35|1.1.1.211) | (R)-3-hydroxy-(4E)-undecenoyl-CoA + NAD(1-) → 3-oxo-(4E)-undecenoyl-CoA + H+ + NADH(2-) | peroxisome | 1.1.1.35, 1.1.1.211, 2.3.1.16 | KJE03875 or KJE00796 or KJE04053 or KJD99577 | -
3-ketoacyl-CoA thiolase (2.3.1.16) | 3-oxo-(4E)-undecenoyl-CoA + coenzyme A(4-) → acetyl-CoA(4-) + (2E)-nonenoyl-CoA + 2 H+ | peroxisome | 2.3.1.16 | KJE02820 or KJE02781 | -
enoyl-CoA hydratase (4.2.1.17|4.2.1.74) | H2O + (2E)-nonenoyl-CoA → (R)-3-hydroxy-nonanoyl-CoA | peroxisome | 4.2.1.17, 4.2.1.74, 1.1.1.35, 2.3.1.16 | KJE03875 or KJE00796 or KJE04053 or KJD99577 | -
3-hydroxyacyl-CoA dehydrogenase (1.1.1.35|1.1.1.211) | (R)-3-hydroxy-nonanoyl-CoA + NAD(1-) → 3-oxo-nonanoyl-CoA + H+ + NADH(2-) | peroxisome | 1.1.1.35, 1.1.1.211, 2.3.1.16 | KJE03875 or KJE00796 or KJE04053 or KJD99577 | -
3-ketoacyl-CoA thiolase (2.3.1.16) | 3-oxo-nonanoyl-CoA + coenzyme A(4-) → acetyl-CoA(4-) + heptanoyl-CoA | peroxisome | 2.3.1.16 | KJE02820 or KJE02781 | -
enoyl-CoA hydratase (4.2.1.17|4.2.1.74) | (2E,10E)-heptadecadienoyl-CoA + H2O → (R)-3-hydroxy-(10E)-heptadecenoyl-CoA | peroxisome | 4.2.1.17, 4.2.1.74, 1.1.1.35, 2.3.1.16 | KJE03875 or KJE00796 or KJE04053 or KJD99577 | -
3-hydroxyacyl-CoA dehydrogenase (1.1.1.35|1.1.1.211) | (R)-3-hydroxy-(10E)-heptadecenoyl-CoA + NAD(1-) → 3-oxo-(10E)-heptadecenoyl-CoA + H+ + NADH(2-) | peroxisome | 1.1.1.35, 1.1.1.211, 2.3.1.16 | KJE03875 or KJE00796 or KJE04053 or KJD99577 | -
3-ketoacyl-CoA thiolase (2.3.1.16) | 3-oxo-(10E)-heptadecenoyl-CoA + coenzyme A(4-) → acetyl-CoA(4-) + (8E)-pentadecenoyl-CoA | peroxisome | 2.3.1.16 | KJE02820 or KJE02781 | -
enoyl-CoA hydratase (4.2.1.17|4.2.1.74) | (2E,8E)-pentadecadienoyl-CoA + H2O → (R)-3-hydroxy-(8E)-pentadecenoyl-CoA | peroxisome | 4.2.1.17, 4.2.1.74, 1.1.1.35, 2.3.1.16 | KJE03875 or KJE00796 or KJE04053 or KJD99577 | -
3-hydroxyacyl-CoA dehydrogenase (1.1.1.35|1.1.1.211) | (R)-3-hydroxy-(8E)-pentadecenoyl-CoA + NAD(1-) → 3-oxo-(8E)-pentadecenoyl-CoA + H+ + NADH(2-) | peroxisome | 1.1.1.35, 1.1.1.211, 2.3.1.16 | KJE03875 or KJE00796 or KJE04053 or KJD99577 | -
3-ketoacyl-CoA thiolase (2.3.1.16) | 3-oxo-(8E)-pentadecenoyl-CoA + coenzyme A(4-) → acetyl-CoA(4-) + (6E)-tridecenoyl-CoA | peroxisome | 2.3.1.16 | KJE02820 or KJE02781 | -
enoyl-CoA hydratase (4.2.1.17|4.2.1.74) | (2E,6E)-tridecadienoyl-CoA + H2O → (R)-3-hydroxy-(6E)-tridecenoyl-CoA | peroxisome | 4.2.1.17, 4.2.1.74, 1.1.1.35, 2.3.1.16 | KJE03875 or KJE00796 or KJE04053 or KJD99577 | -
3-hydroxyacyl-CoA dehydrogenase (1.1.1.35|1.1.1.211) | (R)-3-hydroxy-(6E)-tridecenoyl-CoA + NAD(1-) → 3-oxo-(6E)-tridecenoyl-CoA + H+ + NADH(2-) | peroxisome | 1.1.1.35, 1.1.1.211, 2.3.1.16 | KJE03875 or KJE00796 or KJE04053 or KJD99577 | -
3-ketoacyl-CoA thiolase (2.3.1.16) | 3-oxo-(6E)-tridecenoyl-CoA + coenzyme A(4-) → (4E)-undecenoyl-CoA + acetyl-CoA(4-) | peroxisome | 2.3.1.16 | KJE02820 or KJE02781 | -
enoyl-CoA hydratase (4.2.1.17|4.2.1.74) | H2O + (2E)-pentenoyl-CoA → (R)-3-hydroxy-pentanoyl-CoA | peroxisome | 4.2.1.17, 4.2.1.74, 1.1.1.35, 2.3.1.16 | KJE03875 or KJE00796 or KJE04053 or KJD99577 | -
3-hydroxyacyl-CoA dehydrogenase (1.1.1.35|1.1.1.211) | (R)-3-hydroxy-pentanoyl-CoA + NAD(1-) → 3-oxo-pentanoyl-CoA + H+ + NADH(2-) | peroxisome | 1.1.1.35, 1.1.1.211, 2.3.1.16 | KJE03875 or KJE00796 or KJE04053 or KJD99577 | -
3-ketoacyl-CoA thiolase (2.3.1.16) | 3-oxo-pentanoyl-CoA + coenzyme A(4-) → acetyl-CoA(4-) + propionyl-CoA(4-) | peroxisome | 2.3.1.16 | KJE02820 or KJE02781 | -
enoyl-CoA hydratase (4.2.1.17|4.2.1.74) | H2O + (2E)-heptenoyl-CoA + 2 H+ → (R)-3-hydroxy-heptanoyl-CoA | peroxisome | 4.2.1.17, 4.2.1.74, 1.1.1.35, 2.3.1.16 | KJE03875 or KJE00796 or KJE04053 or KJD99577 | -
3-hydroxyacyl-CoA dehydrogenase (1.1.1.35|1.1.1.211) | (R)-3-hydroxy-heptanoyl-CoA + NAD(1-) → 3-oxo-heptanoyl-CoA + H+ + NADH(2-) | peroxisome | 1.1.1.35, 1.1.1.211, 2.3.1.16 | KJE03875 or KJE00796 or KJE04053 or KJD99577 | -
3-ketoacyl-CoA thiolase (2.3.1.16) | 3-oxo-heptanoyl-CoA + coenzyme A(4-) → acetyl-CoA(4-) + pentanoyl-CoA(4-) | peroxisome | 2.3.1.16 | KJE02820 or KJE02781 | -

Subsystem: Fatty acid elongation